Folate metabolism in Eubacterium ventriosum ATCC 27560
Subsystem of AGORA 1.03 Eubacterium ventriosum ATCC 27560, a genome-scale metabolic model of Eubacterium ventriosum ATCC 27560. It holds 20 reactions and 10 genes.

reaction | equation | compartment | EC | gene rule | PMID
Meso-diaminopimelate D-dehydrogenase | meso-2,6-Diaminoheptanedioate + H2O + NADP+ ⇌ H+ + L-2-Amino-6-oxopimelate + NADPH + Ammonium | cytosol | - | 411463.4.peg.297 | -
dihydroneopterin aldolase | Dihydroneopterin → 2-Amino-4-hydroxy-6-hydroxymethyl-7,8-dihydropteridine + glycolaldehyde | cytosol | - | 411463.4.peg.1352 | -
dihydropteroate synthase | 2-Amino-4-hydroxy-6-hydroxymethyl-7,8-dihydropteridine + 4-Aminobenzoate → Dihydropteroate + H2O | cytosol | - | 411463.4.peg.1353 | -
dihydrofolate synthase | ATP + Dihydropteroate + L-glutamate(1-) → ADP + 7,8-Dihydrofolate + H+ + phosphate | cytosol | 6.3.2.12, 6.3.2.17 | 411463.4.peg.1355 | -
dihydrofolate reductase | 7,8-Dihydrofolate + NADP+ ⇌ Folate + NADPH | cytosol | - | 411463.4.peg.2513 | -
Dihydrofolate Reductase | 7,8-Dihydrofolate + H+ + NADPH ⇌ NADP+ + 5,6,7,8-Tetrahydrofolate | cytosol | 1.5.1.3 | 411463.4.peg.2513 | -
TetrahydrofolateL-glutamate gamma-ligase (ADP-forming) | ATP + L-glutamate(1-) + 5,6,7,8-Tetrahydrofolate → ADP + H+ + phosphate + Tetrahydrofolyl-[Glu](2) | cytosol | 6.3.2.17 | 411463.4.peg.1355 | -
Formate-Tetrahydrofolate Ligase | ATP + Formate + 5,6,7,8-Tetrahydrofolate → 10-Formyltetrahydrofolate + ADP + phosphate | cytosol | - | 411463.4.peg.952 | -
Folylpolyglutamate Synthetase (10Fthf) | 10-Formyltetrahydrofolate + ATP + 4 L-glutamate(1-) → 10-formyltetrahydrofolate-[Glu](5) + ADP + 3 H2O + H+ + phosphate | cytosol | - | 411463.4.peg.1355 | -
Methenyltetrahydrofolate Cyclohydrolase | H2O + 5,10-Methenyltetrahydrofolate ⇌ 10-Formyltetrahydrofolate + H+ | cytosol | 1.5.1.15, 3.5.4.9 | 411463.4.peg.952 and 411463.4.peg.953 | -
2-amino-4-hydroxy-6-hydroxymethyldihydropteridine diphosphokinase | 2-Amino-4-hydroxy-6-hydroxymethyl-7,8-dihydropteridine + ATP → 2-Amino-4-hydroxy-6-hydroxymethyl-7,8-dihydropteridine diphosphate + AMP + H+ | cytosol | - | 411463.4.peg.1352 | -
dihydropteroate synthase | 2-Amino-4-hydroxy-6-hydroxymethyl-7,8-dihydropteridine diphosphate + 4-Aminobenzoate → Dihydropteroate + Diphosphate | cytosol | 2.5.1.15 | 411463.4.peg.1353 | -
5-Formethyltetrahydrofolate Cyclo-Ligase | 5-formyltetrahydrofolate(2-) + ATP → ADP + 5,10-Methenyltetrahydrofolate + phosphate | cytosol | 6.3.3.2 | 411463.4.peg.1809 | -
Methylenetetrahydrofolate Dehydrogenase (NADP) | 5,10-Methylenetetrahydrofolate + NADP+ ⇌ 5,10-Methenyltetrahydrofolate + NADPH | cytosol | 1.5.1.5 | 411463.4.peg.953 | -
methylenetetrahydrofolate reductase NADPH2 | 5-Methyltetrahydrofolate + NADP+ ⇌ 2 H+ + 5,10-Methylenetetrahydrofolate + NADPH | cytosol | - | 411463.4.peg.1404 | -
5-Methyltetrahydrofolate:NAD+ Oxidoreductase / Ec:1.5.1.20 | 5-Methyltetrahydrofolate + NAD+ ⇌ 2 H+ + 5,10-Methylenetetrahydrofolate + NADH | cytosol | - | 411463.4.peg.1404 | -
GTP 7, 8-8, 9-Dihydrolase | GTP + H2O → Formamidopyrimidine nucleoside triphosphate | cytosol | 3.5.4.16 | 411463.4.peg.1354 | -
Formamidopyrimidine Nucleoside Triphosphate 7, 8-8, 9-Dihydrolase | Formamidopyrimidine nucleoside triphosphate + H2O → 2,5-Diaminopyrimidine nucleoside triphosphate + Formate + H+ | cytosol | 3.5.4.16 | 411463.4.peg.1354 | -
GTP 7, 8-8, 9-Dihydrolase | 2,5-Diaminopyrimidine nucleoside triphosphate → 2,5-Diamino-6-(5-triphosphoryl-3,4-trihydroxy-2-oxopentyl)- amino-4-oxopyrimidine | cytosol | 3.5.4.16 | 411463.4.peg.1354 | -
2-Amino-4-Hydroxy-6- (Erythro-1, 2, 3-Trihydroxypropyl) Dihydropteridine Triphosphate 7, 8-8, 9-Dihydrolase | 7,8-dihydroneopterin 3-triphosphate(4-) + H2O → 2,5-Diamino-6-(5-triphosphoryl-3,4-trihydroxy-2-oxopentyl)- amino-4-oxopyrimidine | cytosol | 3.5.4.16 | 411463.4.peg.1354 | -

Genes: 411463.4.peg.297, 411463.4.peg.2513, 411463.4.peg.1355, 411463.4.peg.1352, 411463.4.peg.1353, 411463.4.peg.1809, 411463.4.peg.952, 411463.4.peg.1404, 411463.4.peg.953, 411463.4.peg.1354